Metabolic pathways - Hahella sp. KA22 (part 5 of 6)
KEGG pathway hahe01100
Organism: Hahella sp. KA22 (Prokaryotes > Bacteria > other Gammaproteobacteria > Hahella)
Derived from the reference map by orthology, which does not show that the pathway is active here.
Only part of this genome's gene assignments is listed here.

## Further reactions
  L-erythro-4-Hydroxyglutamate <=> L-1-Pyrroline-3-hydroxy-5-carboxylate. L-1-Pyrroline-3-hydroxy-5-carboxylate + NAD+ + 2 H2O <=> L-erythro-4-Hydroxyglutamate + NADH + H+ (R04444, EC 1.2.1.88). Catalysed by RHH-type transcriptional regulator, proline utilization regulon repressor / proline dehydrogenase / delta 1-pyrroline-5-carboxylate dehydrogenase: putA.
  L-erythro-4-Hydroxyglutamate <=> L-1-Pyrroline-3-hydroxy-5-carboxylate. L-1-Pyrroline-3-hydroxy-5-carboxylate + NADP+ + 2 H2O <=> L-erythro-4-Hydroxyglutamate + NADPH + H+ (R04445, EC 1.2.1.88). Catalysed by RHH-type transcriptional regulator, proline utilization regulon repressor / proline dehydrogenase / delta 1-pyrroline-5-carboxylate dehydrogenase: putA.
  L-erythro-4-Hydroxyglutamate <=> L-4-Hydroxyglutamate semialdehyde. L-erythro-4-Hydroxyglutamate + NADH + H+ <=> L-4-Hydroxyglutamate semialdehyde + NAD+ + H2O (R05051, EC 1.2.1.88). Catalysed by RHH-type transcriptional regulator, proline utilization regulon repressor / proline dehydrogenase / delta 1-pyrroline-5-carboxylate dehydrogenase: putA.
  Glyoxylate <=> Glycolate. Glycolate + Acceptor <=> Glyoxylate + Reduced acceptor (R00476, EC 1.1.99.14). Catalysed by glycolate dehydrogenase FAD-linked subunit: ENC22_04915; glycolate dehydrogenase FAD-binding subunit: glcE; glycolate dehydrogenase iron-sulfur subunit: ENC22_04925.
  L-Serine + Glyoxylate <=> Glycine + Hydroxypyruvate. L-Serine + Pyruvate <=> Hydroxypyruvate + L-Alanine (R00585, EC 2.6.1.51). Catalysed by alanine-glyoxylate transaminase / serine-glyoxylate transaminase / serine-pyruvate transaminase: ENC22_06385.
  Hydroxypyruvate <=> 2-Hydroxy-3-oxopropanoate (R01394, EC 5.3.1.22). Catalysed by hydroxypyruvate isomerase: hyi (ENC22_02430).
  Glycine <=> L-2-Amino-3-oxobutanoic acid. Acetyl-CoA + Glycine <=> CoA + L-2-Amino-3-oxobutanoic acid (R00371, EC 2.3.1.29). Catalysed by glycine C-acetyltransferase: ENC22_22435.
  Glycine <=> L-Threonine. L-Threonine <=> Glycine + Acetaldehyde (R00751, EC 4.1.2.48). Catalysed by threonine aldolase: ENC22_03515.
  L-Threonine <=> L-2-Amino-3-oxobutanoic acid. L-Threonine + NAD+ <=> L-2-Amino-3-oxobutanoic acid + NADH + H+ (R01465, EC 1.1.1.103). Catalysed by threonine 3-dehydrogenase: ENC22_22440.
  Ammonia <=> Hydroxylamine. Ammonia + NAD+ + H2O <=> Hydroxylamine + NADH + H+ (R00143, EC 1.7.99.1). Catalysed by nitrite reductase (NO-forming) / hydroxylamine reductase: ENC22_19610.
  Ammonia <=> Carbamoyl phosphate. ATP + Ammonia + HCO3- <=> ADP + Carbamoyl phosphate + H2O (R00150, EC 2.7.2.2). Catalysed by carbamate kinase: arcC (ENC22_05765).
  L-Aspartate <=> D-Aspartate (R00491, EC 5.1.1.13). Catalysed by aspartate racemase: ENC22_12645.
  Acetate <=> Acetyl adenylate. ATP + Acetate <=> Diphosphate + Acetyl adenylate (R00316, EC 6.2.1.1). Catalysed by acetyl-CoA synthetase: acs.
  Acetyl adenylate <=> Acetyl-CoA. Acetyl adenylate + CoA <=> AMP + Acetyl-CoA (R00236, EC 6.2.1.1). Catalysed by acetyl-CoA synthetase: acs.
  Acetaldehyde <=> Acetate. Acetaldehyde + NADP+ + H2O <=> Acetate + NADPH + H+ (R00711, EC 1.2.1.-). Catalysed by aldehyde dehydrogenase: ENC22_21515.
  Acetaldehyde <=> Phosphonoacetaldehyde. Phosphonoacetaldehyde + H2O <=> Acetaldehyde + Orthophosphate (R00747, EC 3.11.1.1). Catalysed by phosphonoacetaldehyde hydrolase: ENC22_15810.
  (S)-Lactate <=> Lactoyl-CoA. Lactoyl-CoA + Propanoate <=> (S)-Lactate + Propanoyl-CoA (R01449, EC 2.8.3.1). Catalysed by propionate CoA-transferase: ENC22_19005.
  Acetyl phosphate <=> Acetate. Acetyl phosphate + H2O <=> Acetate + Orthophosphate (R00317, EC 3.6.1.7). Catalysed by acylphosphatase: ENC22_20130.
  Pyruvate <=> Acetyl-CoA. Pyruvate + CoA + NAD+ <=> Acetyl-CoA + CO2 + NADH + H+ (R00209, EC 1.2.1.104). Catalysed by pyruvate dehydrogenase E1 component: aceE (ENC22_24430); dihydrolipoyl dehydrogenase: ENC22_00720, lpdA; pyruvate dehydrogenase E2 component (dihydrolipoyllysine-residue acetyltransferase): aceF (ENC22_24425).
  Pyruvate <=> (R)-Lactate. (R)-Lactate + Acceptor <=> Pyruvate + Reduced acceptor (R00297, EC 1.1.99.6). Catalysed by D-lactate dehydrogenase: ENC22_24455.
  L-Cysteate <=> 3-Sulfopyruvate. L-Cysteate + 2-Oxoglutarate <=> 3-Sulfopyruvate + L-Glutamate (R02433, EC 2.6.1.1). Catalysed by aspartate aminotransferase: ENC22_08025; aspartate aminotransferase: ENC22_17700.
  D-Alanine <=> O-D-Alanyl-poly(ribitol phosphate). ATP + D-Alanine + Poly(ribitol phosphate) <=> AMP + Diphosphate + O-D-Alanyl-poly(ribitol phosphate) (R02718, EC 6.1.1.13). Catalysed by D-alanine--poly(phosphoribitol) ligase subunit 1: ENC22_15455.
  L-Cysteine <=> D-Cysteine (R00903, EC 5.1.1.10). Catalysed by amino-acid racemase: ENC22_01820.
  3-Sulfinylpyruvate <=> 3-Sulfino-L-alanine. 3-Sulfino-L-alanine + 2-Oxoglutarate <=> 3-Sulfinylpyruvate + L-Glutamate (R02619, EC 2.6.1.1). Catalysed by aspartate aminotransferase: ENC22_08025; aspartate aminotransferase: ENC22_17700.
  L-Cysteine + [Enzyme]-cysteine <=> [Enzyme]-S-sulfanylcysteine. [Enzyme]-cysteine + L-Cysteine <=> [Enzyme]-S-sulfanylcysteine + L-Alanine (R07460, EC 2.8.1.7). Catalysed by cysteine desulfurase: ENC22_19800.
  3-Sulfino-L-alanine <=> Hypotaurine. 3-Sulfino-L-alanine <=> Hypotaurine + CO2 (R02466, EC 4.1.1.15). Catalysed by glutamate decarboxylase: panP.
  Taurine <=> L-Cysteate. L-Cysteate <=> Taurine + CO2 (R01682, EC 4.1.1.15). Catalysed by glutamate decarboxylase: panP.
  Mercaptopyruvate <=> L-Cysteine. L-Cysteine + 2-Oxoglutarate <=> Mercaptopyruvate + Glutamate (R00896, EC 2.6.1.1). Catalysed by aspartate aminotransferase: ENC22_08025; aspartate aminotransferase: ENC22_17700.
  Methylglyoxal <=> Hydroxyacetone. Methylglyoxal + NADPH + H+ <=> Hydroxyacetone + NADP+ (R02528, EC 1.1.1.-). Catalysed by NADP-dependent alcohol dehydrogenase: ENC22_13485.
  Phosphoenolpyruvate <=> Pyruvate. Nucleoside triphosphate + Pyruvate <=> NDP + Phosphoenolpyruvate (R02320, EC 2.7.1.40). Catalysed by pyruvate kinase: pyk.
  Oxaloacetate <=> L-Aspartate. L-Aspartate + H2O + Oxygen <=> Oxaloacetate + Ammonia + Hydrogen peroxide (R00357, EC 1.4.3.16). Catalysed by L-aspartate oxidase: ENC22_21785.
  Oxaloacetate <=> Pyruvate. Oxaloacetate + 2 Sodium cation <=> Pyruvate + CO2 + 2 Sodium cation (R12212, EC 7.2.4.2). Catalysed by oxaloacetate decarboxylase (Na+ extruding) subunit alpha: oadA (ENC22_07040).
  Glyoxylate <=> Glycolate. Glycolate + NAD+ <=> Glyoxylate + NADH + H+ (R00717, EC 1.1.1.29). Catalysed by glycerate dehydrogenase: ENC22_22960.
  2-Oxoglutarate <=> Succinyl-CoA. 2-Oxoglutarate + CoA + NAD+ <=> Succinyl-CoA + CO2 + NADH + H+ (R08549, EC 1.2.1.105). Catalysed by 2-oxoglutarate dehydrogenase E1 component: ENC22_09125; dihydrolipoyl dehydrogenase: ENC22_00720, lpdA; 2-oxoglutarate dehydrogenase E2 component (dihydrolipoamide succinyltransferase): odhB.
  D-Glutamate <=> D-Glutamine. D-Glutamine + H2O <=> D-Glutamate + Ammonia (R01579, EC 3.5.1.2). Catalysed by glutaminase: ENC22_30380.
  L-Glutamine <=> D-Glutamine (R00579, EC 5.1.1.10). Catalysed by amino-acid racemase: ENC22_01820.
  2-Hydroxy-2,4-pentadienoate <=> 2-Hydroxy-6-oxoocta-2,4,7-trienoate. 2-Hydroxy-6-oxoocta-2,4,7-trienoate + H2O <=> 2-Hydroxy-2,4-pentadienoate + Acrylic acid (R05362, EC 3.7.1.9). Catalysed by 2-hydroxymuconate-semialdehyde hydrolase: ENC22_13740.
  2-Methylpropanoyl-CoA <=> 2-Methylprop-2-enoyl-CoA. 2-Methylpropanoyl-CoA + Acceptor <=> 2-Methylprop-2-enoyl-CoA + Reduced acceptor (R02661, EC 1.3.8.7). Catalysed by acyl-CoA dehydrogenase: ENC22_17565, ENC22_25340, ENC22_29065.
  2-Methylprop-2-enoyl-CoA <=> (S)-3-Hydroxyisobutyryl-CoA. 2-Methylprop-2-enoyl-CoA + H2O <=> (S)-3-Hydroxyisobutyryl-CoA (R04224, EC 4.2.1.17). Catalysed by 3-hydroxyacyl-CoA dehydrogenase / enoyl-CoA hydratase / 3-hydroxybutyryl-CoA epimerase: ENC22_15285, ENC22_20465; 3-hydroxyacyl-CoA dehydrogenase / enoyl-CoA hydratase / 3-hydroxybutyryl-CoA epimerase / enoyl-CoA isomerase: fadB.
  (S)-3-Hydroxyisobutyrate <=> (S)-Methylmalonate semialdehyde. (S)-3-Hydroxyisobutyrate + NAD+ <=> (S)-Methylmalonate semialdehyde + NADH + H+ (R05066, EC 1.1.1.31). Catalysed by 3-hydroxyisobutyrate dehydrogenase: mmsB (ENC22_02555).
  2-Methylpropanoyl-CoA <=> [Dihydrolipoyllysine-residue (2-methylpropanoyl)transferase] S-(2-methylpropanoyl)dihydrolipoyllysine. 2-Methylpropanoyl-CoA + Enzyme N6-(dihydrolipoyl)lysine <=> CoA + [Dihydrolipoyllysine-residue (2-methylpropanoyl)transferase] S-(2-methylpropanoyl)dihydrolipoyllysine (R02662, EC 2.3.1.168). Catalysed by 2-oxoisovalerate dehydrogenase E2 component (dihydrolipoyl transacylase): ENC22_13860.
  (9Z,12Z,15Z)-Octadecatrienoic acid <=> Phosphatidylcholine. Phosphatidylcholine + H2O <=> 1-Acyl-sn-glycero-3-phosphocholine + (9Z,12Z,15Z)-Octadecatrienoic acid (R07859, EC 3.1.1.4). Catalysed by TAG lipase / steryl ester hydrolase / phospholipase A2 / LPA acyltransferase: ENC22_18335.
  Phenylpyruvate <=> 2-Hydroxyphenylacetate. Phenylpyruvate + Oxygen <=> 2-Hydroxyphenylacetate + CO2 (R01372, EC 1.13.11.27). Catalysed by 4-hydroxyphenylpyruvate dioxygenase: hppD.
  2-Phenylacetamide <=> Phenylacetic acid. 2-Phenylacetamide + H2O <=> Phenylacetic acid + Ammonia (R02540, EC 3.5.1.4). Catalysed by amidase: ENC22_29005.
  L-Phenylalanine <=> 2-Phenylacetamide. L-Phenylalanine + Oxygen <=> 2-Phenylacetamide + CO2 (R00698, EC 1.11.1.21). Catalysed by catalase-peroxidase: katG (ENC22_16195).
  L-Phenylalanine <=> Phenethylamine. L-Phenylalanine <=> Phenethylamine + CO2 (R00699, EC 4.1.1.28). Catalysed by aromatic-L-amino-acid/L-tryptophan decarboxylase: ENC22_05290.
  Mandelonitrile <=> Prunasin. Prunasin + H2O <=> Mandelonitrile + D-Glucose (R02558, EC 3.2.1.21). Catalysed by beta-glucosidase: ENC22_30015.
  Prunasin <=> Amygdalin. Prunasin + D-Glucose <=> Amygdalin + H2O (R02985, EC 3.2.1.21). Catalysed by beta-glucosidase: ENC22_30015.
  Quercetin <=> Isoquercitrin. Isoquercitrin + H2O <=> Quercetin + beta-D-Glucose (R13065, EC 3.2.1.21). Catalysed by beta-glucosidase: ENC22_30015.
  4-Coumaryl alcohol <=> p-Hydroxyphenyl lignin (R04007, EC 1.11.1.21). Catalysed by catalase-peroxidase: katG.
  Coniferyl alcohol <=> Guaiacyl lignin (R02596, EC 1.11.1.21). Catalysed by catalase-peroxidase: katG.
  Sinapyl alcohol <=> Syringyl lignin (R03919, EC 1.11.1.21). Catalysed by catalase-peroxidase: katG.
  Itaconate <=> Itaconyl-CoA. ATP + Itaconate + CoA <=> ADP + Orthophosphate + Itaconyl-CoA (R02404, EC 6.2.1.5). Catalysed by succinyl-CoA synthetase alpha subunit: sucD; succinyl-CoA synthetase beta subunit: ENC22_09140.
  Glycerone phosphate <=> Methylglyoxal. Glycerone phosphate <=> Methylglyoxal + Orthophosphate (R01016, EC 4.2.3.3). Catalysed by methylglyoxal synthase: ENC22_10035.
  2-Deoxy-5-keto-D-gluconic acid 6-phosphate <=> 2-Deoxy-5-keto-D-gluconic acid. 2-Deoxy-5-keto-D-gluconic acid + ATP <=> 2-Deoxy-5-keto-D-gluconic acid 6-phosphate + ADP (R05661, EC 2.7.1.92). Catalysed by 5-dehydro-2-deoxygluconokinase: iolC (ENC22_24860).
  D-Fructose 6-phosphate <=> D-Fructose 1,6-bisphosphate. Diphosphate + D-Fructose 6-phosphate <=> Orthophosphate + D-Fructose 1,6-bisphosphate (R00764, EC 2.7.1.90). Catalysed by ATP-dependent phosphofructokinase / diphosphate-dependent phosphofructokinase: ENC22_04950.
  GTP <=> GMP. GTP + H2O <=> GMP + Diphosphate (R00426, EC 3.6.1.9). Catalysed by nucleoside triphosphate diphosphatase: ENC22_21705.
  GTP <=> Guanosine 3'-diphosphate 5'-triphosphate. ATP + GTP <=> AMP + Guanosine 3'-diphosphate 5'-triphosphate (R00429, EC 2.7.6.5). Catalysed by GTP pyrophosphokinase: ENC22_21710; GTP diphosphokinase / guanosine-3',5'-bis(diphosphate) 3'-diphosphatase: ENC22_27630.
  Guanosine 3'-diphosphate 5'-triphosphate <=> Guanosine 3',5'-bis(diphosphate). Guanosine 3'-diphosphate 5'-triphosphate + H2O <=> Guanosine 3',5'-bis(diphosphate) + Orthophosphate (R03409, EC 3.6.1.11, 3.6.1.40). Catalysed by exopolyphosphatase / guanosine-5'-triphosphate,3'-diphosphate pyrophosphatase: ppx (ENC22_01325).
  Guanosine 3',5'-bis(diphosphate) <=> GDP. Guanosine 3',5'-bis(diphosphate) + H2O <=> GDP + Diphosphate (R00336, EC 3.1.7.2). Catalysed by GTP diphosphokinase / guanosine-3',5'-bis(diphosphate) 3'-diphosphatase: ENC22_27630.
  GDP <=> GTP. GTP + Pyruvate <=> GDP + Phosphoenolpyruvate (R00430, EC 2.7.1.40). Catalysed by pyruvate kinase: pyk.
  GTP <=> 3',5'-Cyclic GMP. GTP <=> 3',5'-Cyclic GMP + Diphosphate (R00434, EC 4.6.1.1). Catalysed by adenylate cyclase: ENC22_09580, ENC22_10570, ENC22_19920; adenylate cyclase, class 1: ENC22_01385.
  Guanine <=> GMP. GMP + Diphosphate <=> Guanine + 5-Phospho-alpha-D-ribose 1-diphosphate (R01229, EC 2.4.2.22, 2.4.2.8). Catalysed by hypoxanthine phosphoribosyltransferase: ENC22_03150; xanthine phosphoribosyltransferase: ENC22_25210.
  Xanthine <=> Xanthosine 5'-phosphate. Xanthosine 5'-phosphate + Diphosphate <=> Xanthine + 5-Phospho-alpha-D-ribose 1-diphosphate (R02142, EC 2.4.2.22, 2.4.2.8). Catalysed by hypoxanthine phosphoribosyltransferase: ENC22_03150; xanthine phosphoribosyltransferase: ENC22_25210.
  Xanthosine 5'-phosphate <=> Xanthosine. Xanthosine 5'-phosphate + H2O <=> Xanthosine + Orthophosphate (R02719, EC 3.1.3.5). Catalysed by 5'-nucleotidase: ENC22_28655; 5'/3'-nucleotidase: surE; 5'-nucleotidase / UDP-sugar diphosphatase: ENC22_01695, ENC22_10525.
  Xanthosine <=> Xanthine. Xanthosine + Orthophosphate <=> Xanthine + alpha-D-Ribose 1-phosphate (R02297, EC 2.4.2.1). Catalysed by purine-nucleoside phosphorylase: deoD; purine/pyrimidine-nucleoside phosphorylase: ENC22_07655.
  dGTP <=> dGMP. dGTP + H2O <=> dGMP + Diphosphate (R01855, EC 3.6.1.-). Catalysed by XTP/dITP diphosphohydrolase: ENC22_27895.
  Deoxyguanosine <=> dGMP. dGMP + H2O <=> Deoxyguanosine + Orthophosphate (R01968, EC 3.1.3.5, 3.1.3.89). Catalysed by 5'-nucleotidase: ENC22_28655; 5'/3'-nucleotidase: surE; 5'-deoxynucleotidase: ENC22_13885; 5'-nucleotidase / UDP-sugar diphosphatase: ENC22_01695, ENC22_10525.
  Deoxyguanosine <=> Guanine. Deoxyguanosine + Orthophosphate <=> Guanine + 2-Deoxy-D-ribose 1-phosphate (R01969, EC 2.4.2.1). Catalysed by purine-nucleoside phosphorylase: deoD.
  Tetrahydrofolate <=> 10-Formyltetrahydrofolate. 10-Formyltetrahydrofolate + H2O <=> Formate + Tetrahydrofolate (R00944, EC 3.5.1.10). Catalysed by formyltetrahydrofolate deformylase: purU (ENC22_07960).
  Folinic acid <=> 5,10-Methenyltetrahydrofolate. ATP + Folinic acid + H+ <=> ADP + Orthophosphate + 5,10-Methenyltetrahydrofolate (R02301, EC 6.3.3.2). Catalysed by 5-formyltetrahydrofolate cyclo-ligase: ENC22_25325.
  Tetrahydrofolate <=> 5,10-Methenyltetrahydrofolate. 5'-Phosphoribosylglycinamide + 5,10-Methenyltetrahydrofolate + H2O <=> 5'-Phosphoribosyl-N-formylglycinamide + Tetrahydrofolate (R04326, EC 2.1.2.2). Catalysed by phosphoribosylglycinamide formyltransferase 1: ENC22_21265.
  Sulfate <=> Adenylyl sulfate. ADP + Sulfate <=> Orthophosphate + Adenylyl sulfate (R00530, EC 2.7.7.5). Catalysed by sulfate adenylyltransferase (ADP) / ATP adenylyltransferase: ENC22_29145.
  Adenylyl sulfate <=> P1,P4-Bis(5'-adenosyl)tetraphosphate. Adenylyl sulfate + ATP <=> Sulfate + P1,P4-Bis(5'-adenosyl)tetraphosphate (R01618, EC 2.7.7.53). Catalysed by sulfate adenylyltransferase (ADP) / ATP adenylyltransferase: ENC22_29145.
  P1,P4-Bis(5'-adenosyl)tetraphosphate <=> ADP. P1,P4-Bis(5'-adenosyl)tetraphosphate + H2O <=> 2 ADP (R00125, EC 3.6.1.41). Catalysed by bis(5'-nucleosyl)-tetraphosphatase (symmetrical): ENC22_26290.
  AMP <=> Adenine. AMP + H2O <=> Adenine + D-Ribose 5-phosphate (R00182, EC 3.2.2.4). Catalysed by pyrimidine/purine-5'-nucleotide nucleosidase: ENC22_02630.
  Adenosine <=> Adenine. Adenosine + Orthophosphate <=> Adenine + alpha-D-Ribose 1-phosphate (R01561, EC 2.4.2.1). Catalysed by purine-nucleoside phosphorylase: deoD; purine-nucleoside/S-methyl-5'-thioadenosine phosphorylase / adenosine deaminase: pgeF; purine/pyrimidine-nucleoside phosphorylase: ENC22_07655.
  P1,P4-Bis(5'-adenosyl)tetraphosphate <=> ADP. ADP + ATP <=> Orthophosphate + P1,P4-Bis(5'-adenosyl)tetraphosphate (R00126, EC 2.7.7.53). Catalysed by sulfate adenylyltransferase (ADP) / ATP adenylyltransferase: ENC22_29145.
  ATP <=> AMP. ATP + H2O <=> AMP + Diphosphate (R00087, EC 3.6.1.9). Catalysed by nucleoside triphosphate diphosphatase: ENC22_21705.
  ATP <=> 3',5'-Cyclic AMP. ATP <=> 3',5'-Cyclic AMP + Diphosphate (R00089, EC 4.6.1.1). Catalysed by adenylate cyclase: ENC22_09580, ENC22_10570, ENC22_19920; adenylate cyclase, class 1: ENC22_01385.
  3',5'-Cyclic AMP <=> AMP. 3',5'-Cyclic AMP + H2O <=> AMP (R00191, EC 3.1.4.53). Catalysed by 3',5'-cyclic-AMP phosphodiesterase: ENC22_25800.
  dATP <=> dADP. dATP + Pyruvate <=> dADP + Phosphoenolpyruvate (R01138, EC 2.7.1.40). Catalysed by pyruvate kinase: pyk.
  dADP <=> dAMP. ATP + dAMP <=> ADP + dADP (R01547, EC 2.7.4.3). Catalysed by adenylate kinase: ENC22_21685.
  dAMP <=> Deoxyadenosine. dAMP + H2O <=> Deoxyadenosine + Orthophosphate (R02088, EC 3.1.3.5, 3.1.3.89). Catalysed by 5'-nucleotidase: ENC22_28655; 5'/3'-nucleotidase: surE; 5'-deoxynucleotidase: ENC22_13885; 5'-nucleotidase / UDP-sugar diphosphatase: ENC22_01695, ENC22_10525.
  Deoxyadenosine <=> Adenine. Deoxyadenosine + Orthophosphate <=> Adenine + 2-Deoxy-D-ribose 1-phosphate (R02557, EC 2.4.2.1). Catalysed by purine-nucleoside phosphorylase: deoD.
  Cob(I)yrinate a,c diamide <=> Adenosyl cobyrinate a,c diamide. Cob(I)yrinate a,c diamide + ATP <=> Adenosyl cobyrinate a,c diamide + Triphosphate (R05220, EC 2.5.1.17). Catalysed by cob(I)alamin adenosyltransferase: cobO.
  Hypoxanthine <=> Adenine. Adenine + H2O <=> Hypoxanthine + Ammonia (R01244, EC 3.5.4.2). Catalysed by adenine deaminase: ENC22_23030.
  Hypoxanthine <=> Deoxyinosine. Deoxyinosine + Orthophosphate <=> Hypoxanthine + 2-Deoxy-D-ribose 1-phosphate (R02748, EC 2.4.2.1). Catalysed by purine-nucleoside phosphorylase: deoD.
  IMP <=> Hypoxanthine. IMP + Diphosphate <=> Hypoxanthine + 5-Phospho-alpha-D-ribose 1-diphosphate (R01132, EC 2.4.2.8). Catalysed by hypoxanthine phosphoribosyltransferase: ENC22_03150.
  Dimethylallyl diphosphate <=> tRNA containing 6-isopentenyladenosine. Dimethylallyl diphosphate + tRNA adenine <=> Diphosphate + tRNA containing 6-isopentenyladenosine (R01122, EC 2.5.1.75). Catalysed by tRNA dimethylallyltransferase: miaA (ENC22_06210), miaA (ENC22_20260).
  3-Methyl-2-oxobutanoic acid <=> L-Valine. L-Valine + Pyruvate <=> 3-Methyl-2-oxobutanoic acid + L-Alanine (R01215, EC 2.6.1.66). Catalysed by alanine-synthesizing transaminase: ENC22_10455.
  3-Methyl-2-oxobutanoic acid <=> [Dihydrolipoyllysine-residue (2-methylpropanoyl)transferase] S-(2-methylpropanoyl)dihydrolipoyllysine. 3-Methyl-2-oxobutanoic acid + Enzyme N6-(lipoyl)lysine <=> [Dihydrolipoyllysine-residue (2-methylpropanoyl)transferase] S-(2-methylpropanoyl)dihydrolipoyllysine + CO2 (R01701, EC 1.2.4.4). Catalysed by 2-oxoisovalerate dehydrogenase E1 component subunit alpha: ENC22_13850; 2-oxoisovalerate dehydrogenase E1 component subunit beta: ENC22_13855.
  2-Oxobutanoate <=> 2-(alpha-Hydroxypropyl)thiamine diphosphate. 2-Oxobutanoate + Thiamin diphosphate <=> 2-(alpha-Hydroxypropyl)thiamine diphosphate + CO2 (R10996, EC 1.2.4.4). Catalysed by 2-oxoisovalerate dehydrogenase E1 component subunit alpha: ENC22_13850; 2-oxoisovalerate dehydrogenase E1 component subunit beta: ENC22_13855.
  2-(alpha-Hydroxypropyl)thiamine diphosphate <=> Enzyme N6-(S-propyldihydrolipoyl)lysine. 2-(alpha-Hydroxypropyl)thiamine diphosphate + Enzyme N6-(lipoyl)lysine <=> Enzyme N6-(S-propyldihydrolipoyl)lysine + Thiamin diphosphate (R10997, EC 1.2.4.4). Catalysed by 2-oxoisovalerate dehydrogenase E1 component subunit alpha: ENC22_13850; 2-oxoisovalerate dehydrogenase E1 component subunit beta: ENC22_13855.
  (S)-3-Methyl-2-oxopentanoic acid <=> [Dihydrolipoyllysine-residue (2-methylpropanoyl)transferase] S-(2-methylbutanoyl)dihydrolipoyllysine. (S)-3-Methyl-2-oxopentanoic acid + Enzyme N6-(lipoyl)lysine <=> [Dihydrolipoyllysine-residue (2-methylpropanoyl)transferase] S-(2-methylbutanoyl)dihydrolipoyllysine + CO2 (R04225, EC 1.2.4.4). Catalysed by 2-oxoisovalerate dehydrogenase E1 component subunit alpha: ENC22_13850; 2-oxoisovalerate dehydrogenase E1 component subunit beta: ENC22_13855.
  (S)-2-Methylbutanoyl-CoA <=> [Dihydrolipoyllysine-residue (2-methylpropanoyl)transferase] S-(2-methylbutanoyl)dihydrolipoyllysine. (S)-2-Methylbutanoyl-CoA + Enzyme N6-(dihydrolipoyl)lysine <=> CoA + [Dihydrolipoyllysine-residue (2-methylpropanoyl)transferase] S-(2-methylbutanoyl)dihydrolipoyllysine (R03174, EC 2.3.1.168). Catalysed by 2-oxoisovalerate dehydrogenase E2 component (dihydrolipoyl transacylase): ENC22_13860.
  D-Fructose <=> D-Fructose 6-phosphate. ATP + D-Fructose <=> ADP + D-Fructose 6-phosphate (R00760, EC 2.7.1.4). Catalysed by fructokinase: ENC22_26195.
  D-Fructose 1-phosphate <=> Glycerone phosphate. D-Fructose 1-phosphate <=> Glycerone phosphate + D-Glyceraldehyde (R02568, EC 4.1.2.13). Catalysed by fructose-bisphosphate aldolase, class II: ENC22_22875.
  beta-D-Glucose <=> beta-D-Glucose 6-phosphate. ATP + beta-D-Glucose <=> ADP + beta-D-Glucose 6-phosphate (R01600, EC 2.7.1.2). Catalysed by glucokinase: ENC22_01805.
  CTP <=> CMP. CTP + H2O <=> CMP + Diphosphate (R00515, EC 3.6.1.9, 3.6.1.-). Catalysed by nucleoside triphosphate diphosphatase: ENC22_21705; nucleoside triphosphate pyrophosphatase: ENC22_06440.
  CMP <=> Cytosine. CMP + H2O <=> Cytosine + D-Ribose 5-phosphate (R00510, EC 3.2.2.10). Catalysed by pyrimidine/purine-5'-nucleotide nucleosidase: ENC22_02630.
  CMP <=> Cytidine. CMP + H2O <=> Cytidine + Orthophosphate (R00511, EC 3.1.3.5). Catalysed by 5'-nucleotidase: ENC22_28655; 5'/3'-nucleotidase: surE; 5'-nucleotidase / UDP-sugar diphosphatase: ENC22_01695, ENC22_10525.
  Cytidine <=> Cytosine. Cytidine + Orthophosphate <=> Cytosine + alpha-D-Ribose 1-phosphate (R02296, EC 2.4.2.2). Catalysed by purine/pyrimidine-nucleoside phosphorylase: ENC22_07655.
  CMP <=> Cytidine. ATP + Cytidine <=> ADP + CMP (R00513, EC 2.7.1.48). Catalysed by uridine kinase: ENC22_00470.
  CMP <=> Cytidine. UTP + Cytidine <=> UDP + CMP (R00516). Catalysed by uridine kinase: ENC22_00470.
  CMP <=> Cytidine. GTP + Cytidine <=> GDP + CMP (R00517, EC 2.7.1.48). Catalysed by uridine kinase: ENC22_00470.
  CMP <=> Cytidine. dATP + Cytidine <=> dADP + CMP (R01548). Catalysed by uridine kinase: ENC22_00470.
  CMP <=> Cytidine. dGTP + Cytidine <=> dGDP + CMP (R02091). Catalysed by uridine kinase: ENC22_00470.
  CMP <=> Cytidine. dCTP + Cytidine <=> dCDP + CMP (R02371). Catalysed by uridine kinase: ENC22_00470.
  CMP <=> Cytidine. dUTP + Cytidine <=> dUDP + CMP (R02372). Catalysed by uridine kinase: ENC22_00470.
  L-Serine <=> D-Serine (R00589, EC 5.1.1.10). Catalysed by amino-acid racemase: ENC22_01820.
  L-Serine <=> Dehydroalanine. L-Serine <=> Dehydroalanine + H2O (R00590, EC 4.3.1.17). Catalysed by L-serine dehydratase: ENC22_13105; L-serine/L-threonine ammonia-lyase: ENC22_16310.
  L-Serine <=> L-Cysteine. L-Serine + Hydrogen sulfide <=> L-Cysteine + H2O (R00891, EC 4.2.1.22). Catalysed by cystathionine beta-synthase: ENC22_13840.
  L-Serine <=> 5,10-Methylenetetrahydromethanopterin. L-Serine + 5,6,7,8-Tetrahydromethanopterin <=> 5,10-Methylenetetrahydromethanopterin + Glycine + H2O (R09099, EC 2.1.2.1). Catalysed by glycine hydroxymethyltransferase: ENC22_13100, ENC22_25640.
  D-Glycerate <=> 2-Hydroxy-3-oxopropanoate. D-Glycerate + NAD+ <=> 2-Hydroxy-3-oxopropanoate + NADH + H+ (R01745, EC 1.1.1.60). Catalysed by 2-hydroxy-3-oxopropionate reductase: ENC22_02425.
  D-Glycerate <=> 2-Hydroxy-3-oxopropanoate. D-Glycerate + NADP+ <=> 2-Hydroxy-3-oxopropanoate + NADPH + H+ (R01747, EC 1.1.1.60). Catalysed by 2-hydroxy-3-oxopropionate reductase: ENC22_02425.
  Chitin <=> N-Acetyl-D-glucosamine. Chitin + H2O <=> N-Acetyl-D-glucosamine + Chitin (R01206, EC 3.2.1.14). Catalysed by chitinase: ENC22_05885, ENC22_22255.
  N-Acetyl-D-glucosamine <=> N-Acetyl-alpha-D-glucosamine 1-phosphate. N-Acetyl-D-glucosamine + ATP <=> N-Acetyl-alpha-D-glucosamine 1-phosphate + ADP (R08968, EC 2.7.1.162, 2.7.1.-). Catalysed by N-acetylmuramate 1-kinase: ENC22_26325.
  Chitin <=> Chitobiose. Chitin + H2O <=> Chitobiose + Chitin (R02334, EC 3.2.1.14). Catalysed by chitinase: ENC22_05885, ENC22_22255.
  Chitobiose <=> N-Acetyl-D-glucosamine. Chitobiose + H2O <=> 2 N-Acetyl-D-glucosamine (R00022, EC 3.2.1.52). Catalysed by beta-N-acetylhexosaminidase: ENC22_18215; hexosaminidase: ENC22_08905.
  Uroporphyrinogen I <=> Coproporphyrinogen I. Uroporphyrinogen I <=> Coproporphyrinogen I + 4 CO2 (R04972, EC 4.1.1.37). Catalysed by uroporphyrinogen decarboxylase: ENC22_25660.
  Heme <=> Heme O. Heme + H2O + trans,trans-Farnesyl diphosphate <=> Heme O + Diphosphate (R07411, EC 2.5.1.141). Catalysed by heme o synthase: ENC22_00270.
  Heme O <=> Heme A. Heme O + H2O + 2 Acceptor <=> Heme A + 2 Reduced acceptor (R07412, EC 1.17.99.9). Catalysed by heme a synthase: ENC22_00265.
  alpha-D-Ribose 1-phosphate <=> D-Ribose 5-phosphate (R01057, EC 5.4.2.2, 5.4.2.7). Catalysed by phosphopentomutase: ENC22_15865; phosphomannomutase / phosphoglucomutase: ENC22_04255.
  UMP <=> UTP. UTP + H2O <=> UMP + Diphosphate (R00662, EC 3.6.1.9, 3.6.1.-). Catalysed by nucleoside triphosphate diphosphatase: ENC22_21705; nucleoside triphosphate pyrophosphatase: ENC22_06440.
  UMP <=> Uridine. UMP + H2O <=> Uridine + Orthophosphate (R00963, EC 3.1.3.5). Catalysed by 5'-nucleotidase: ENC22_28655; 5'/3'-nucleotidase: surE; 5'-nucleotidase / UDP-sugar diphosphatase: ENC22_01695, ENC22_10525.
  UMP <=> Uracil. UMP + Diphosphate <=> Uracil + 5-Phospho-alpha-D-ribose 1-diphosphate (R00966, EC 2.4.2.9). Catalysed by pyrimidine operon attenuation protein / uracil phosphoribosyltransferase: pyrR (ENC22_02315).
  UMP <=> Uridine. UTP + Uridine <=> UDP + UMP (R00967). Catalysed by uridine kinase: ENC22_00470.
  UMP <=> Uridine. GTP + Uridine <=> GDP + UMP (R00968, EC 2.7.1.48). Catalysed by uridine kinase: ENC22_00470.
  UMP <=> Uridine. ITP + Uridine <=> IDP + UMP (R00970). Catalysed by uridine kinase: ENC22_00470.
  UMP <=> Uridine. dGTP + Uridine <=> dGDP + UMP (R01880). Catalysed by uridine kinase: ENC22_00470.
  UMP <=> Uridine. dTTP + Uridine <=> dTDP + UMP (R02097). Catalysed by uridine kinase: ENC22_00470.
  UMP <=> Uridine. dCTP + Uridine <=> dCDP + UMP (R02327). Catalysed by uridine kinase: ENC22_00470.
  UMP <=> Uridine. dUTP + Uridine <=> dUDP + UMP (R02332). Catalysed by uridine kinase: ENC22_00470.
  UMP <=> Uracil. UMP + H2O <=> Uracil + D-Ribose 5-phosphate (R12955, EC 3.2.2.10). Catalysed by pyrimidine/purine-5'-nucleotide nucleosidase: ENC22_02630.
  Thiamin diphosphate <=> Thiamin monophosphate. Thiamin diphosphate + H2O <=> Thiamin monophosphate + Orthophosphate (R00615, EC 3.6.1.-). Catalysed by ribosome biogenesis GTPase / thiamine phosphate phosphatase: rsgA.
  Thiamin diphosphate <=> Thiamin triphosphate. Thiamin diphosphate + ADP <=> Thiamin triphosphate + AMP (R11319, EC 2.7.4.3). Catalysed by adenylate kinase: ENC22_21685.
  myo-Inositol <=> 2,4,6/3,5-Pentahydroxycyclohexanone. myo-Inositol + NAD+ <=> 2,4,6/3,5-Pentahydroxycyclohexanone + NADH + H+ (R01183, EC 1.1.1.18). Catalysed by myo-inositol 2-dehydrogenase / D-chiro-inositol 1-dehydrogenase: iolG (ENC22_05065).
  2,4,6/3,5-Pentahydroxycyclohexanone <=> 3D-3,5/4-Trihydroxycyclohexane-1,2-dione. 2,4,6/3,5-Pentahydroxycyclohexanone <=> 3D-3,5/4-Trihydroxycyclohexane-1,2-dione + H2O (R02782, EC 4.2.1.44). Catalysed by inosose dehydratase: iolE (ENC22_24870).
  3D-3,5/4-Trihydroxycyclohexane-1,2-dione <=> 5-Deoxy-D-glucuronate. 3D-3,5/4-Trihydroxycyclohexane-1,2-dione + H2O <=> 5-Deoxy-D-glucuronate (R08603, EC 3.7.1.22). Catalysed by 3D-(3,5/4)-trihydroxycyclohexane-1,2-dione acylhydrolase (decyclizing): iolD (ENC22_24865).
  5-Deoxy-D-glucuronate <=> 2-Deoxy-5-keto-D-gluconic acid (R08503, EC 5.3.1.30). Catalysed by 5-deoxy-glucuronate isomerase: iolB (ENC22_05080).
  2-Polyprenyl-6-methoxy-1,4-benzoquinone <=> 2-Polyprenyl-3-methyl-6-methoxy-1,4-benzoquinone. 2-Polyprenyl-6-methoxy-1,4-benzoquinone + S-Adenosyl-L-methionine <=> 2-Polyprenyl-3-methyl-6-methoxy-1,4-benzoquinone + S-Adenosyl-L-homocysteine (R08774). Catalysed by demethylmenaquinone methyltransferase / 2-methoxy-6-polyprenyl-1,4-benzoquinol methylase: ubiE.
  Links Ubiquinol and Ubiquinone. 2 Ubiquinol + Oxygen + 4 H+ <=> 2 Ubiquinone + 2 H2O + 4 H+ (R11325, EC 7.1.1.7). Catalysed by cytochrome bd ubiquinol oxidase subunit II: ENC22_02785, cydB (ENC22_24950).
  Undecaprenyl-diphospho-N-acetylmuramoyl-L-alanyl-D-glutamyl-meso-2,6-diaminopimeloyl-D-alanyl-D-alanine <=> Undecaprenyl-diphospho-N-acetylmuramoyl-(N-acetylglucosamine)-L-alanyl-D-glutamyl-meso-2,6-diaminopimeloyl-D-alanyl-D-alanine. Undecaprenyl-diphospho-N-acetylmuramoyl-L-alanyl-D-glutamyl-meso-2,6-diaminopimeloyl-D-alanyl-D-alanine + UDP-N-acetyl-alpha-D-glucosamine <=> Undecaprenyl-diphospho-N-acetylmuramoyl-(N-acetylglucosamine)-L-alanyl-D-glutamyl-meso-2,6-diaminopimeloyl-D-alanyl-D-alanine + UDP (R05032, EC 2.4.1.227). Catalysed by UDP-N-acetylglucosamine--N-acetylmuramyl-(pentapeptide) pyrophosphoryl-undecaprenol N-acetylglucosamine transferase: murG (ENC22_04560).
  UDP-glucose <=> D-Glucose 1-phosphate. UDP-glucose + H2O <=> UMP + D-Glucose 1-phosphate (R00287, EC 3.6.1.9). Catalysed by nucleoside triphosphate diphosphatase: ENC22_21705.
  Sucrose <=> D-Glucose + D-Fructose. Sucrose + H2O <=> D-Fructose + D-Glucose (R00801, EC 3.2.1.20). Catalysed by alpha-glucosidase: ENC22_00950, ENC22_02045.
  Sucrose <=> D-Glucose 1-phosphate. Sucrose + Orthophosphate <=> D-Fructose + D-Glucose 1-phosphate (R00803, EC 2.4.1.7). Catalysed by sucrose phosphorylase: ENC22_01260.
  Cellulose <=> Cellobiose. Cellulose + H2O <=> Cellulose + Cellobiose (R02886, EC 3.2.1.91). Catalysed by cellulose 1,4-beta-cellobiosidase: ENC22_00425.
  Cellobiose <=> D-Glucose. Cellobiose + H2O <=> 2 D-Glucose (R00306, EC 3.2.1.21). Catalysed by beta-glucosidase: ENC22_30015.
  Cellodextrin <=> Cellobiose. Cellodextrin + (n-2) H2O <=> (n-2) D-Glucose + Cellobiose (R02887, EC 3.2.1.21). Catalysed by beta-glucosidase: ENC22_30015.
  Cellodextrin <=> Cellobiose (R11308, EC 3.2.1.91). Catalysed by cellulose 1,4-beta-cellobiosidase: ENC22_00425.
  beta-D-Glucoside <=> D-Glucose. beta-D-Glucoside + H2O <=> D-Glucose + ROH (R03527, EC 3.2.1.21). Catalysed by beta-glucosidase: ENC22_30015.
  O-Succinyl-L-homoserine <=> L-Homocysteine. O-Succinyl-L-homoserine + Hydrogen sulfide <=> L-Homocysteine + Succinate (R01288, EC 2.5.1.-). Catalysed by O-succinylhomoserine sulfhydrylase: ENC22_11110.
  (Indol-3-yl)acetamide <=> Indole-3-acetate. (Indol-3-yl)acetamide + H2O <=> Indole-3-acetate + Ammonia (R03096, EC 3.5.1.4). Catalysed by amidase: ENC22_29005.
